De Novo Triacylglycerol Biosynthesis TG(18:1(11Z)/22:5(7Z,10Z,13Z,16Z,19Z)/20:1(11Z)) (SMP0022103, PW022978)

Organism: Homo sapiens
Category: Metabolite Pathway / Metabolic

Summary
A triglyceride (TG, triacylglycerol, TAG, or triacylglyceride) is an ester derived from glycerol and three fatty acids. Triglycerides are the main constituents of body fat in humans and other animals, as well as vegetable fat. They are also present in the blood to enable the bidirectional transference of adipose fat and blood glucose from the liver, and are a major component of human skin oils. (Wikipedia) De novo biosynthesis of triglycerides is also known as the phosphatidic acid pathway, and it is mainly associated with the liver and adipose tissue. All membrane-localized enzymes are coloured dark green in the image. First, dihydroxyacetone phosphate (or glycerone phosphate) from glycolysis is used by the cytosolic enzyme glycerol-3-phosphate dehydrogenase [NAD(+)] to synthesize sn-glycerol 3-phosphate. Second, the mitochondrial outer membrane enzyme glycerol-3-phosphate acyltransferase esterifies an acyl-group to the sn-1 position of sn-glycerol 3-phosphate to form 1-acyl-sn-glycerol 3-phosphate (lysophosphatidic acid or LPA). The next three steps are localized to the endoplasmic reticulum membrane. The enzyme 1-acyl-sn-glycerol-3-phosphate acyltransferase converts LPA into phosphatidic acid (1,2-diacyl-sn-glycerol 3-phosphate) by esterifying an acyl-group to the sn-2 position of the glycerol backbone. Next, magnesium-dependent phosphatidate phosphatase catalyzes the conversion of phosphatidic acid into diacylglycerol. Last, the enzyme diacylglycerol O-acyltransferase synthesizes triacylglycerol from diacylglycerol and a fatty acyl-CoA.

Proteins
Glycerol-3-phosphate acyltransferase 1, mitochondrial (GPAM, Q9HCL2); Glycerol-3-phosphate dehydrogenase [NAD(+)], cytoplasmic (GPD1, P21695); 1-acyl-sn-glycerol-3-phosphate acyltransferase alpha (AGPAT1, Q99943); Diacylglycerol O-acyltransferase 1 (DGAT1, O75907); Phosphatidate phosphatase LPIN1 (LPIN1, Q14693)

Metabolites
Clupanodonoyl-CoA; Coenzyme A; DG(18:1(11Z)/22:5(7Z,10Z,13Z,16Z,19Z)/0:0); Dihydroxyacetone phosphate; Glycerol 3-phosphate; Gondoyl-CoA; Hydrogen Ion; LPA(18:1(11Z)/0:0); NAD; NADH; PA(18:1(11Z)/22:5(7Z,10Z,13Z,16Z,19Z)); Phosphate; TG(18:1(11Z)/22:5(7Z,10Z,13Z,16Z,19Z)/20:1(11Z)); Water; cis-Vaccenoyl-CoA

Reactions and transport
1. NADH + Dihydroxyacetone phosphate + Hydrogen Ion => NAD + Glycerol 3-phosphate; catalysed by Glycerol-3-phosphate dehydrogenase [NAD(+)], cytoplasmic (GPD1)
2. Glycerol 3-phosphate + cis-Vaccenoyl-CoA => Coenzyme A + LPA(18:1(11Z)/0:0); catalysed by Glycerol-3-phosphate acyltransferase 1, mitochondrial (GPAM)
3. Clupanodonoyl-CoA + LPA(18:1(11Z)/0:0) => Coenzyme A + PA(18:1(11Z)/22:5(7Z,10Z,13Z,16Z,19Z)); catalysed by 1-acyl-sn-glycerol-3-phosphate acyltransferase alpha (AGPAT1)
4. Water + PA(18:1(11Z)/22:5(7Z,10Z,13Z,16Z,19Z)) => DG(18:1(11Z)/22:5(7Z,10Z,13Z,16Z,19Z)/0:0) + Phosphate; catalysed by Phosphatidate phosphatase LPIN1 (LPIN1)
5. DG(18:1(11Z)/22:5(7Z,10Z,13Z,16Z,19Z)/0:0) + Gondoyl-CoA => Coenzyme A + TG(18:1(11Z)/22:5(7Z,10Z,13Z,16Z,19Z)/20:1(11Z)); catalysed by Diacylglycerol O-acyltransferase 1 (DGAT1)

Linked pathways
Glycolysis via Dihydroxyacetone phosphate

References
PMID 18238778, PMID 21873652, PMID 16214399, PMID 8944226, PMID 24549054, PMID 7772607, PMID 14702039, PMID 17974005